A KEGG organism pathway
Organism: Magnetospirillum gryphiswaldense MSR-1 v2 (Prokaryotes > Bacteria > Alphaproteobacteria > Magnetospirillum)
Projected from a reference pathway through KEGG orthologs, so not all of it need apply to this organism.
Only part of this genome's gene assignments is listed here.

## Reactions
- 3-Chloro-2-methyldienelactone => 3-Chloro-2-methylmaleylacetate. 3-Chloro-2-methyldienelactone + H2O <=> 3-Chloro-2-methylmaleylacetate (R09220, EC 3.1.1.45). Catalysed by carboxymethylenebutenolidase: ysgA (MGMSRv2__3679).
- 2-Chloro-5-methyl-cis-dienelactone => 2-Chloro-5-methylmaleylacetate. 2-Chloro-5-methyl-cis-dienelactone + H2O <=> 2-Chloro-5-methylmaleylacetate (R09222, EC 3.1.1.45). Catalysed by carboxymethylenebutenolidase: ysgA.

The pathway described above: Toluene degradation - Magnetospirillum gryphiswaldense MSR-1 v2
KEGG pathway mgy00623
Class: Metabolism > Xenobiotics biodegradation and metabolism
